akk_GCF_018847135.1 (Zhangjyfree/fast-mic-manuscript): palmitoleate biosynthesis II (plants and bacteria)
Organism: an organism or community that the file does not name
6 reactions and 5 genes.

- H2O + Dodecanoyl-ACP → H+ + ACP + ddca in the cytosol. Dodecanoyl-[acyl-carrier-protein] hydrolase (EC 3.1.2.21), encoded by NZ_CP072025_1_1027 or NZ_CP072025_1_1242 or NZ_CP072025_1_1256 or NZ_CP072025_1_2370 or NZ_CP072025_1_628.
- H2O + Decanoyl-ACP → H+ + ACP + Decanoate in the cytosol. fatty-acyl-ACP hydrolase (EC 3.1.2.14), no gene assigned.
- H2O + Myristoyl-ACP → H+ + ACP + Myristic acid in the cytosol. fatty-acyl-ACP hydrolase (EC 3.1.2.14), no gene assigned.
- H2O + Octanoyl-ACP → H+ + ACP + octanoate in the cytosol. fatty-acyl-ACP hydrolase (EC 3.1.2.14), no gene assigned.
- H2O + Octadecanoyl-ACP → H+ + ACP + ocdca in the cytosol. fatty-acyl-ACP hydrolase (EC 3.1.2.14), no gene assigned.
- H2O + Stearoyl-[acyl-carrier protein] → H+ + ACP + ocdca in the cytosol. RXN-9548 (EC 3.1.2.14), no gene assigned.